Biosynthesis of secondary metabolites - Paraburkholderia fungorum (part 2 of 3)
KEGG pathway bfn01110
Organism: Paraburkholderia fungorum (Prokaryotes > Bacteria > Betaproteobacteria > Paraburkholderia)
The steps and any description are KEGG's general ones. This genome's genes are matched to them by orthology.

C5 isoprenoid biosynthesis, non-mevalonate pathway (module M00096, partly present):
(3) 2-C-Methyl-D-erythritol 4-phosphate <=> 4-(Cytidine 5'-diphospho)-2-C-methyl-D-erythritol. 2-C-Methyl-D-erythritol 4-phosphate + CTP <=> 4-(Cytidine 5'-diphospho)-2-C-methyl-D-erythritol + Diphosphate (R05633, EC 2.7.7.60). Catalysed by 2-C-methyl-D-erythritol 4-phosphate cytidylyltransferase: ispD (OI25_3445).
(4) 4-(Cytidine 5'-diphospho)-2-C-methyl-D-erythritol <=> 2-Phospho-4-(cytidine 5'-diphospho)-2-C-methyl-D-erythritol. 4-(Cytidine 5'-diphospho)-2-C-methyl-D-erythritol + ATP <=> 2-Phospho-4-(cytidine 5'-diphospho)-2-C-methyl-D-erythritol + ADP (R05634, EC 2.7.1.148). Catalysed by 4-diphosphocytidyl-2-C-methyl-D-erythritol kinase: ispE (OI25_1118).
(5) 2-Phospho-4-(cytidine 5'-diphospho)-2-C-methyl-D-erythritol <=> 2-C-Methyl-D-erythritol 2,4-cyclodiphosphate. 2-Phospho-4-(cytidine 5'-diphospho)-2-C-methyl-D-erythritol <=> 2-C-Methyl-D-erythritol 2,4-cyclodiphosphate + CMP (R05637, EC 4.6.1.12). Catalysed by 2-C-methyl-D-erythritol 2,4-cyclodiphosphate synthase: ispF (OI25_3446).
(6) 2-C-Methyl-D-erythritol 2,4-cyclodiphosphate <=> 1-Hydroxy-2-methyl-2-butenyl 4-diphosphate. 2-C-Methyl-D-erythritol 2,4-cyclodiphosphate + 2 Reduced ferredoxin <=> 1-Hydroxy-2-methyl-2-butenyl 4-diphosphate + H2O + 2 Oxidized ferredoxin (R08689, EC 1.17.7.1). Catalysed by (E)-4-hydroxy-3-methylbut-2-enyl-diphosphate synthase: ispG (OI25_2891). Alternatively: 1-Hydroxy-2-methyl-2-butenyl 4-diphosphate + H2O + Oxidized flavodoxin <=> 2-C-Methyl-D-erythritol 2,4-cyclodiphosphate + Reduced flavodoxin (R10859, EC 1.17.7.3). Catalysed by (E)-4-hydroxy-3-methylbut-2-enyl-diphosphate synthase: ispG.
(7) 1-Hydroxy-2-methyl-2-butenyl 4-diphosphate <=> Isopentenyl diphosphate. 1-Hydroxy-2-methyl-2-butenyl 4-diphosphate + 2 Reduced ferredoxin + 2 H+ <=> Isopentenyl diphosphate + 2 Oxidized ferredoxin + H2O (R05884, EC 1.17.7.4). Catalysed by 4-hydroxy-3-methylbut-2-en-1-yl diphosphate reductase: ispH (OI25_2277), ispH (OI25_5486).
(8) Isopentenyl diphosphate <=> Dimethylallyl diphosphate. Reaction R01123. No gene is listed for this step.

Lysine biosynthesis, DAP aminotransferase pathway, aspartate => lysine (module M00527, partly present):
(1) L-Aspartate <=> 4-Phospho-L-aspartate. Reaction R00480 (OI25_2977), as in step 1 of module M00018.
(2) 4-Phospho-L-aspartate <=> L-Aspartate 4-semialdehyde. Reaction R02291 (asd), as in step 2 of module M00018.
(3) L-Aspartate 4-semialdehyde <=> (2S,4S)-4-Hydroxy-2,3,4,5-tetrahydrodipicolinate. L-Aspartate 4-semialdehyde + Pyruvate <=> (2S,4S)-4-Hydroxy-2,3,4,5-tetrahydrodipicolinate + H2O (R10147, EC 4.3.3.7). Catalysed by 4-hydroxy-tetrahydrodipicolinate synthase: OI25_241, dapA (OI25_2884), dapA (OI25_3039), dapA (OI25_4516), dapA (OI25_4809), OI25_5023, OI25_5497, dapA (OI25_61).
(4) (2S,4S)-4-Hydroxy-2,3,4,5-tetrahydrodipicolinate <=> 2,3,4,5-Tetrahydrodipicolinate. 2,3,4,5-Tetrahydrodipicolinate + NAD+ + H2O <=> (2S,4S)-4-Hydroxy-2,3,4,5-tetrahydrodipicolinate + NADH + H+ (R04198, EC 1.17.1.8). Catalysed by 4-hydroxy-tetrahydrodipicolinate reductase: dapB (OI25_2030). Alternatively: 2,3,4,5-Tetrahydrodipicolinate + NADP+ + H2O <=> (2S,4S)-4-Hydroxy-2,3,4,5-tetrahydrodipicolinate + NADPH + H+ (R04199, EC 1.17.1.8). Catalysed by 4-hydroxy-tetrahydrodipicolinate reductase: dapB.
(5) 2,3,4,5-Tetrahydrodipicolinate <=> LL-2,6-Diaminoheptanedioate. Reaction R07613. No gene is listed for this step.
(6) LL-2,6-Diaminoheptanedioate <=> meso-2,6-Diaminoheptanedioate (R02735, EC 5.1.1.7). Catalysed by diaminopimelate epimerase: dapF (OI25_1346).
(7) meso-2,6-Diaminoheptanedioate <=> L-Lysine. meso-2,6-Diaminoheptanedioate <=> L-Lysine + CO2 (R00451, EC 4.1.1.20). Catalysed by diaminopimelate decarboxylase: lysA (OI25_1803), lysA (OI25_5539).

Ornithine-ammonia cycle (module M00978, partly present):
(1) Ammonia <=> L-Glutamine. ATP + L-Glutamate + Ammonia <=> ADP + Orthophosphate + L-Glutamine (R00253, EC 6.3.1.2). Catalysed by glutamine synthetase: glnA (OI25_2822), OI25_3609, OI25_6717, OI25_6868.
(2) L-Glutamine <=> Carbamoyl phosphate. 2 ATP + L-Glutamine + HCO3- + H2O <=> 2 ADP + Orthophosphate + L-Glutamate + Carbamoyl phosphate (R00575, EC 6.3.5.5). Catalysed by carbamoyl-phosphate synthase large subunit: carB (OI25_2559); carbamoyl-phosphate synthase small subunit: carA (OI25_2558).
(3) Carbamoyl phosphate <=> L-Citrulline. Carbamoyl phosphate + L-Ornithine <=> Orthophosphate + L-Citrulline (R01398, EC 2.1.3.3). Catalysed by ornithine carbamoyltransferase: argF (OI25_2217).
(4) L-Citrulline <=> N-(L-Arginino)succinate. ATP + L-Citrulline + L-Aspartate <=> AMP + Diphosphate + N-(L-Arginino)succinate (R01954, EC 6.3.4.5). Catalysed by argininosuccinate synthase: argG (OI25_2216).
(5) N-(L-Arginino)succinate <=> L-Arginine. N-(L-Arginino)succinate <=> Fumarate + L-Arginine (R01086, EC 4.3.2.1). Catalysed by argininosuccinate lyase: argH (OI25_666).
(6) L-Arginine <=> CO2 + Ammonia. Reaction R13308. No gene is listed for this step.

C10-C20 isoprenoid biosynthesis, bacteria (module M00364, partly present):
(1) Dimethylallyl diphosphate + Isopentenyl diphosphate <=> Geranyl diphosphate. Dimethylallyl diphosphate + Isopentenyl diphosphate <=> Diphosphate + Geranyl diphosphate (R01658, EC 2.5.1.1). Catalysed by farnesyl diphosphate synthase: OI25_5239.
(2) Geranyl diphosphate + Isopentenyl diphosphate <=> trans,trans-Farnesyl diphosphate. Geranyl diphosphate + Isopentenyl diphosphate <=> Diphosphate + trans,trans-Farnesyl diphosphate (R02003, EC 2.5.1.10). Catalysed by farnesyl diphosphate synthase: OI25_5239.
(3) trans,trans-Farnesyl diphosphate + Isopentenyl diphosphate <=> Geranylgeranyl diphosphate. Reaction R02061. No gene is listed for this step.

Further reactions:
* trans,trans-Farnesyl diphosphate <=> Presqualene diphosphate. 2 trans,trans-Farnesyl diphosphate <=> Diphosphate + Presqualene diphosphate (R00702, EC 2.5.1.21). Catalysed by farnesyl-diphosphate farnesyltransferase: OI25_6198.
* Presqualene diphosphate <=> Squalene. Presqualene diphosphate + NADPH + H+ <=> Diphosphate + Squalene + NADP+ (R02872, EC 2.5.1.21). Catalysed by farnesyl-diphosphate farnesyltransferase: OI25_6198.
* 3-Oxo-OPC8-CoA <=> OPC6-CoA. OPC6-CoA + Acetyl-CoA <=> CoA + 3-Oxo-OPC8-CoA (R07891, EC 2.3.1.16). Catalysed by acetyl-CoA acyltransferase: OI25_3526, OI25_4595, OI25_4601, OI25_1048, OI25_3868.
* 3-Oxo-OPC6-CoA <=> OPC4-CoA. OPC4-CoA + Acetyl-CoA <=> CoA + 3-Oxo-OPC6-CoA (R07895, EC 2.3.1.16). Catalysed by acetyl-CoA acyltransferase: OI25_3526, OI25_4595, OI25_4601, OI25_1048, OI25_3868.
* 3-Oxo-OPC4-CoA <=> (+)-7-Isojasmonic acid CoA. (+)-7-Isojasmonic acid CoA + Acetyl-CoA <=> CoA + 3-Oxo-OPC4-CoA (R07899, EC 2.3.1.16). Catalysed by acetyl-CoA acyltransferase: OI25_3526, OI25_4595, OI25_4601, OI25_1048, OI25_3868.
* Geranylgeranyl diphosphate <=> Prephytoene diphosphate. 2 Geranylgeranyl diphosphate <=> Diphosphate + Prephytoene diphosphate (R02065, EC 2.5.1.32). Catalysed by 15-cis-phytoene synthase: OI25_3452.
* Prephytoene diphosphate <=> 15-cis-Phytoene. Prephytoene diphosphate <=> Diphosphate + 15-cis-Phytoene (R04218, EC 2.5.1.32). Catalysed by 15-cis-phytoene synthase: OI25_3452.
* Acetyl-CoA <=> Acetoacetyl-CoA. 2 Acetyl-CoA <=> CoA + Acetoacetyl-CoA (R00238, EC 2.3.1.16, 2.3.1.9). Catalysed by acetyl-CoA C-acetyltransferase: OI25_1238, OI25_3392, OI25_3421, OI25_3526, OI25_3956, OI25_4595, OI25_4601, OI25_5588, OI25_6406, OI25_7318, OI25_7413; acetyl-CoA acyltransferase: OI25_3526, OI25_4595, OI25_4601, OI25_1048, OI25_3868.
* trans-Anhydromevalonate 5-phosphate <=> Isopentenyl phosphate. trans-Anhydromevalonate 5-phosphate <=> Isopentenyl phosphate + CO2 (R12895, EC 4.1.1.126). Catalysed by flavin prenyltransferase: OI25_1884, OI25_5604.
* Demethylmenaquinol <=> Menaquinol. Demethylmenaquinol + S-Adenosyl-L-methionine <=> Menaquinol + S-Adenosyl-L-homocysteine (R09736, EC 2.1.1.163). Catalysed by demethylmenaquinone methyltransferase / 2-methoxy-6-polyprenyl-1,4-benzoquinol methylase: OI25_1062.
* 3,4-Dihydroxy-L-phenylalanine <=> 4,5-seco-Dopa. 3,4-Dihydroxy-L-phenylalanine + Oxygen <=> 4,5-seco-Dopa (R08836, EC 1.13.11.-). Catalysed by 4,5-DOPA dioxygenase extradiol: OI25_1883.
* D-Fructose 6-phosphate <=> D-Mannose 6-phosphate. D-Mannose 6-phosphate <=> D-Fructose 6-phosphate (R00772, EC 5.3.1.8). Catalysed by mannose-1-phosphate guanylyltransferase / mannose-6-phosphate isomerase: OI25_3550, OI25_5895, OI25_880.
* D-Mannose 6-phosphate <=> D-Mannose 1-phosphate (R01818, EC 5.4.2.8). Catalysed by phosphomannomutase / phosphoglucomutase: OI25_795.
* D-Mannose 1-phosphate <=> GDP-mannose. GTP + D-Mannose 1-phosphate <=> Diphosphate + GDP-mannose (R00885, EC 2.7.7.13). Catalysed by mannose-1-phosphate guanylyltransferase / mannose-6-phosphate isomerase: OI25_3550, OI25_5895, OI25_880.
* L-Galactose <=> L-Galactono-1,4-lactone. L-Galactose + NAD+ <=> L-Galactono-1,4-lactone + NADH + H+ (R07675, EC 1.1.1.122). Catalysed by D-threo-aldose 1-dehydrogenase: pld1 (OI25_5368).
* Uroporphyrinogen III <=> Precorrin 2. 2 S-Adenosyl-L-methionine + Uroporphyrinogen III <=> 2 S-Adenosyl-L-homocysteine + Precorrin 2 (R03194, EC 2.1.1.107). Catalysed by uroporphyrin-III C-methyltransferase: cobA (OI25_751); uroporphyrinogen III methyltransferase / synthase: OI25_661.
* Anthranilate <=> Anthraniloyl-CoA. ATP + Anthranilate + CoA <=> AMP + Diphosphate + Anthraniloyl-CoA (R00982, EC 6.2.1.32). Catalysed by 2-aminobenzoate-CoA ligase: OI25_5786.
* Anthraniloyl-CoA <=> 2-Methylquinolin-4-ol. Anthraniloyl-CoA + 2 Malonyl-CoA <=> 2-Methylquinolin-4-ol + 3 CO2 + 3 CoA (R12049, EC 2.3.1.-). Catalysed by acyl carrier protein: OI25_1586, OI25_2362, OI25_2363, acpP (OI25_2512).
* Indoleglycerol phosphate <=> Indole. Indoleglycerol phosphate <=> Indole + D-Glyceraldehyde 3-phosphate (R02340, EC 4.2.1.20). Catalysed by tryptophan synthase alpha chain: trpA; tryptophan synthase beta chain: trpB.
* L-Methionine <=> S-Adenosyl-L-methionine. Orthophosphate + Diphosphate + S-Adenosyl-L-methionine <=> ATP + L-Methionine + H2O (R00177, EC 2.5.1.6). Catalysed by S-adenosylmethionine synthetase: metK (OI25_1344), mat (OI25_7550).
* L-4-Hydroxyphenylglycine + L-Arginine + L-Serine <=> Nocardicin G. 5 ATP + 3 L-4-Hydroxyphenylglycine + L-Arginine + L-Serine + H2O <=> 5 AMP + 5 Diphosphate + Nocardicin G + L-4-Hydroxyphenylglycyl-L-arginine (R10880). Catalysed by MbtH protein: OI25_6224.
* Phosphoenolpyruvate <=> 3-Phosphonopyruvate (R00661, EC 5.4.2.9). Catalysed by phosphoenolpyruvate phosphomutase: aepX (OI25_4536).
* 3-Phosphonopyruvate <=> Phosphonoacetaldehyde. 3-Phosphonopyruvate <=> Phosphonoacetaldehyde + CO2 (R04053, EC 4.1.1.82). Catalysed by phosphonopyruvate decarboxylase: aepY (OI25_4535).
* L-Serine <=> O-Acetyl-L-serine. L-Serine + Acetyl-CoA <=> O-Acetyl-L-serine + CoA (R00586, EC 2.3.1.30). Catalysed by serine O-acetyltransferase: OI25_105, cysE (OI25_2968), OI25_4552, OI25_6311.
* Prephenate <=> L-Arogenate. Oxaloacetate + L-Arogenate <=> L-Aspartate + Prephenate (R01731, EC 2.6.1.57). Catalysed by aromatic-amino-acid transaminase: OI25_377, OI25_6976.
* L-Arogenate <=> L-Phenylalanine. L-Arogenate <=> L-Phenylalanine + H2O + CO2 (R00691, EC 4.2.1.51, 4.2.1.91). Catalysed by cyclohexadienyl dehydratase: OI25_1550; chorismate mutase / prephenate dehydratase: pheA.
* 3-Dehydroshikimate <=> 3,4-Dihydroxybenzoate. 3-Dehydroshikimate <=> 3,4-Dihydroxybenzoate + H2O (R01627, EC 4.2.1.118). Catalysed by 3-dehydroshikimate dehydratase: OI25_6634.
* L-Glutamate + L-Cysteine => gamma-L-Glutamyl-L-cysteine. ATP + L-Glutamate + L-Cysteine <=> ADP + Orthophosphate + gamma-L-Glutamyl-L-cysteine (R00894, EC 6.3.2.2). Catalysed by glutamate---cysteine ligase: gshA (OI25_1175), gshA (OI25_1488).
* L-Histidine => Hercynine. L-Histidine + 3 S-Adenosyl-L-methionine + H+ <=> Hercynine + 3 S-Adenosyl-L-homocysteine (R01169, EC 2.1.1.44). Catalysed by L-histidine Nalpha-methyltransferase: egtD (OI25_5492).
* trans,trans-Farnesyl diphosphate <=> di-trans,poly-cis-Undecaprenyl diphosphate. trans,trans-Farnesyl diphosphate + 8 Isopentenyl diphosphate <=> di-trans,poly-cis-Undecaprenyl diphosphate + 8 Diphosphate (R06447, EC 2.5.1.31). Catalysed by undecaprenyl diphosphate synthase: uppS (OI25_3148).
* trans,trans-Farnesyl diphosphate <=> all-trans-Octaprenyl diphosphate. trans,trans-Farnesyl diphosphate + 5 Isopentenyl diphosphate <=> all-trans-Octaprenyl diphosphate + 5 Diphosphate (R09248, EC 2.5.1.90). Catalysed by octaprenyl-diphosphate synthase: OI25_1968.
* S-Farnesyl protein <=> Protein C-terminal S-farnesyl-L-cysteine. S-Farnesyl protein + H2O <=> Protein C-terminal S-farnesyl-L-cysteine + Peptide (R09845, EC 3.4.24.84). Catalysed by STE24 endopeptidase: OI25_2451.
* Acyl-carrier protein + Malonyl-CoA <=> Malonyl-[acyl-carrier protein]. Malonyl-CoA + Acyl-carrier protein <=> CoA + Malonyl-[acyl-carrier protein] (R01626, EC 2.3.1.39). Catalysed by [acyl-carrier-protein] S-malonyltransferase: fabD (OI25_2510).
* Acetyl-CoA <=> Malonyl-CoA. ATP + Acetyl-CoA + HCO3- <=> ADP + Orthophosphate + Malonyl-CoA (R00742, EC 6.4.1.2). Catalysed by acetyl-CoA carboxylase, biotin carboxylase subunit: accC (OI25_1991); acetyl-CoA carboxylase carboxyl transferase subunit alpha: accA (OI25_2975); acetyl-CoA carboxylase carboxyl transferase subunit beta: accD (OI25_5295); acetyl-CoA carboxylase biotin carboxyl carrier protein: accB (OI25_1992).
* Acetaldehyde <=> Acetate. Acetaldehyde + NAD+ + H2O <=> Acetate + NADH + H+ (R00710, EC 1.2.1.3). Catalysed by aldehyde dehydrogenase (NAD+): OI25_126, OI25_215, OI25_4473, OI25_4566, OI25_4758, OI25_5053, OI25_657, OI25_7349.
* Acetate <=> Acetyl-CoA. ATP + Acetate + CoA <=> AMP + Diphosphate + Acetyl-CoA (R00235, EC 6.2.1.1). Catalysed by acetyl-CoA synthetase: acs (OI25_335), acs (OI25_3495), OI25_6882.
* Propanoyl-CoA + Acetyl-CoA <=> 2-Methylacetoacetyl-CoA. Propanoyl-CoA + Acetyl-CoA <=> CoA + 2-Methylacetoacetyl-CoA (R00927, EC 2.3.1.16). Catalysed by acetyl-CoA acyltransferase: OI25_3526, OI25_4595, OI25_4601, OI25_1048, OI25_3868.
* cis-beta-D-Glucosyl-2-hydroxycinnamate <=> cis-2-Hydroxycinnamate. cis-beta-D-Glucosyl-2-hydroxycinnamate + H2O <=> cis-2-Hydroxycinnamate + D-Glucose (R04998, EC 3.2.1.21). Catalysed by beta-glucosidase: OI25_4501.
* Acetaldehyde <=> Acetate. Acetaldehyde + NADP+ + H2O <=> Acetate + NADPH + H+ (R00711, EC 1.2.1.-). Catalysed by aldehyde dehydrogenase: acoD (OI25_1410), acoD (OI25_3469).
* Malonyl-CoA <=> Dodecanoyl-[acyl-carrier protein]. Malonyl-CoA + Acetyl-CoA <=> Dodecanoyl-[acyl-carrier protein] (R11671). Catalysed by 3-oxoacyl-[acyl-carrier protein] reductase: OI25_2373, fabG (OI25_2511), OI25_304, OI25_3690, OI25_3712, OI25_3874, OI25_3894, OI25_3954, OI25_4423, OI25_4597, OI25_475, OI25_4929, OI25_5132, OI25_5428, OI25_5744, OI25_658; enoyl-[acyl-carrier protein] reductase I: OI25_7484; [acyl-carrier-protein] S-malonyltransferase: fabD.
* 4-Hydroxybenzoyl-CoA <=> 4-Hydroxybenzoate. 4-Hydroxybenzoyl-CoA + H2O <=> 4-Hydroxybenzoate + CoA (R01301, EC 3.1.2.23). Catalysed by 4-hydroxybenzoyl-CoA thioesterase: OI25_5788.
* Pyruvate <=> Phosphoenolpyruvate. ATP + Pyruvate + H2O <=> AMP + Phosphoenolpyruvate + Orthophosphate (R00199, EC 2.7.9.2). Catalysed by pyruvate, water dikinase: ppsA (OI25_3161).
* Pyruvate <=> Phosphoenolpyruvate. ATP + Pyruvate <=> ADP + Phosphoenolpyruvate (R00200, EC 2.7.1.40). Catalysed by pyruvate kinase: pyk (OI25_2142).
* Pyruvate <=> Acetyl-CoA. Pyruvate + CoA + NAD+ <=> Acetyl-CoA + CO2 + NADH + H+ (R00209, EC 1.2.1.104). Catalysed by pyruvate dehydrogenase E1 component: aceE (OI25_2837); dihydrolipoyl dehydrogenase: lpdA; pyruvate dehydrogenase E2 component (dihydrolipoyllysine-residue acetyltransferase): aceF (OI25_2838).
* Oxaloacetate <=> Phosphoenolpyruvate. GTP + Oxaloacetate <=> GDP + Phosphoenolpyruvate + CO2 (R00431, EC 4.1.1.32). Catalysed by phosphoenolpyruvate carboxykinase (GTP): OI25_1393.
* Oxaloacetate <=> Phosphoenolpyruvate. ITP + Oxaloacetate <=> IDP + Phosphoenolpyruvate + CO2 (R00726, EC 4.1.1.32). Catalysed by phosphoenolpyruvate carboxykinase (GTP): OI25_1393.
* 4-Coumarate <=> 4-Hydroxystyrene. 4-Coumarate <=> 4-Hydroxystyrene + CO2 (R02952, EC 4.1.1.102). Catalysed by flavin prenyltransferase: OI25_1884, OI25_5604.
* Sinapyl alcohol <=> Syringyl lignin (R03919, EC 1.11.1.21). Catalysed by catalase-peroxidase: katG (OI25_3660).
* Dopamine <=> 3,4-Dihydroxyphenylacetaldehyde. Dopamine + H2O + Oxygen <=> 3,4-Dihydroxyphenylacetaldehyde + Ammonia + Hydrogen peroxide (R04300, EC 1.4.3.21). Catalysed by primary-amine oxidase: OI25_3600.
* L-Tyrosine <=> 3-(4-Hydroxyphenyl)pyruvate. L-Tyrosine + 2-Oxoglutarate <=> 3-(4-Hydroxyphenyl)pyruvate + L-Glutamate (R00734, EC 2.6.1.57, 2.6.1.9). Catalysed by histidinol-phosphate aminotransferase: hisC; aromatic-amino-acid transaminase: OI25_377, OI25_6976.
* Coniferyl alcohol <=> Guaiacyl lignin (R02596, EC 1.11.1.21). Catalysed by catalase-peroxidase: katG.
* 4-Coumaryl alcohol <=> p-Hydroxyphenyl lignin (R04007, EC 1.11.1.21). Catalysed by catalase-peroxidase: katG.
* Dimethylallyl diphosphate <=> tRNA containing 6-isopentenyladenosine. Dimethylallyl diphosphate + tRNA adenine <=> Diphosphate + tRNA containing 6-isopentenyladenosine (R01122, EC 2.5.1.75). Catalysed by tRNA dimethylallyltransferase: miaA (OI25_950).
* Dimethylallyl diphosphate <=> 1-Hydroxy-2-methyl-2-butenyl 4-diphosphate. Dimethylallyl diphosphate + 2 Oxidized ferredoxin + H2O <=> 1-Hydroxy-2-methyl-2-butenyl 4-diphosphate + 2 Reduced ferredoxin + 2 H+ (R08210, EC 1.17.7.4). Catalysed by 4-hydroxy-3-methylbut-2-en-1-yl diphosphate reductase: ispH.
* Menaquinone <=> Menaquinol. Menaquinone + H+ + NADH <=> Menaquinol + NAD+ (R02964, EC 1.6.5.2). Catalysed by NAD(P)H dehydrogenase (quinone): OI25_3064, OI25_6574; NAD(P)H dehydrogenase (quinone): OI25_1723, wrbA (OI25_2638); NAD(P)H dehydrogenase (quinone): OI25_5670, OI25_5959.
* Phylloquinol <=> Phylloquinone. Phylloquinone + NADH + H+ <=> Phylloquinol + NAD+ (R03816, EC 1.6.5.2). Catalysed by NAD(P)H dehydrogenase (quinone): OI25_3064, OI25_6574; NAD(P)H dehydrogenase (quinone): OI25_1723, wrbA; NAD(P)H dehydrogenase (quinone): OI25_5670, OI25_5959.
* L-Valine <=> 3-Methyl-2-oxobutanoic acid. L-Valine + Pyruvate <=> 3-Methyl-2-oxobutanoic acid + L-Alanine (R01215, EC 2.6.1.66). Catalysed by alanine-synthesizing transaminase: OI25_3353.
* 2-Oxoglutarate <=> Succinyl-CoA. 2-Oxoglutarate + CoA + NAD+ <=> Succinyl-CoA + CO2 + NADH + H+ (R08549, EC 1.2.1.105). Catalysed by 2-oxoglutarate dehydrogenase E1 component: sucA (OI25_8); dihydrolipoyl dehydrogenase: lpdA; 2-oxoglutarate dehydrogenase E2 component (dihydrolipoamide succinyltransferase): sucB (OI25_7).
* L-Glutamate <=> 2-Oxoglutarate. 2 L-Glutamate + NADP+ <=> L-Glutamine + 2-Oxoglutarate + NADPH + H+ (R00114, EC 1.4.1.13). Catalysed by glutamate synthase (NADPH) large chain: OI25_1816; glutamate synthase (NADPH) small chain: gltD (OI25_1817).
* L-Glutamate <=> L-Glutamyl 5-phosphate. ATP + L-Glutamate <=> ADP + L-Glutamyl 5-phosphate (R00239, EC 2.7.2.11). Catalysed by glutamate 5-kinase: proB (OI25_1972).
* L-Glutamate <=> N-Acetyl-L-glutamate. Acetyl-CoA + L-Glutamate <=> CoA + N-Acetyl-L-glutamate (R00259, EC 2.3.1.1). Catalysed by glutamate N-acetyltransferase / amino-acid N-acetyltransferase: argJ (OI25_1957); amino-acid N-acetyltransferase: argA (OI25_2814).
* N-Acetyl-L-glutamate <=> N-Acetyl-L-glutamate 5-phosphate. ATP + N-Acetyl-L-glutamate <=> ADP + N-Acetyl-L-glutamate 5-phosphate (R02649, EC 2.7.2.8). Catalysed by acetylglutamate kinase: argB (OI25_1357).
* Uroporphyrinogen I <=> Coproporphyrinogen I. Uroporphyrinogen I <=> Coproporphyrinogen I + 4 CO2 (R04972, EC 4.1.1.37). Catalysed by uroporphyrinogen decarboxylase: hemE.
* Protoporphyrin <=> Magnesium protoporphyrin. ATP + Protoporphyrin + Magnesium cation + H2O <=> ADP + Orthophosphate + Magnesium protoporphyrin + 2 H+ (R03877, EC 6.6.1.1). Catalysed by magnesium chelatase subunit I: OI25_4083.
* Heme <=> Heme O. Heme + H2O + trans,trans-Farnesyl diphosphate <=> Heme O + Diphosphate (R07411, EC 2.5.1.141). Catalysed by heme o synthase: cyoE (OI25_1149).
* Heme O <=> Heme A. Heme O + H2O + 2 Acceptor <=> Heme A + 2 Reduced acceptor (R07412, EC 1.17.99.9). Catalysed by heme a synthase: OI25_1150.
* Heme <=> Biliverdin-IX-delta. Heme + 3 Reduced acceptor + 3 Oxygen <=> Biliverdin-IX-delta + CO + Fe2+ + 3 Acceptor + 3 H2O (R11816, EC 1.14.99.58). Catalysed by heme oxygenase (biliverdin-IX-beta and delta-forming): OI25_1302.
* 3-Phospho-D-glycerate <=> 3-Phospho-D-glyceroyl phosphate. ATP + 3-Phospho-D-glycerate <=> ADP + 3-Phospho-D-glyceroyl phosphate (R01512, EC 2.7.2.3). Catalysed by phosphoglycerate kinase: OI25_2141.
* 3-Phospho-D-glycerate <=> 3-Phosphonooxypyruvate. 3-Phospho-D-glycerate + NAD+ <=> 3-Phosphonooxypyruvate + NADH + H+ (R01513, EC 1.1.1.95). Catalysed by D-3-phosphoglycerate dehydrogenase / 2-oxoglutarate reductase: OI25_1394, OI25_6062, OI25_7345.
* L-Serine <=> Pyruvate. L-Serine <=> Pyruvate + Ammonia (R00220, EC 4.3.1.17, 4.3.1.19). Catalysed by L-serine dehydratase: OI25_1561, OI25_4028; threonine dehydratase: ilvA (OI25_1066), psdht (OI25_3442), ilvA (OI25_3751), eutB (OI25_3933).
* L-Serine <=> O-Phospho-L-serine. O-Phospho-L-serine + H2O <=> L-Serine + Orthophosphate (R00582, EC 3.1.3.3). Catalysed by phosphoserine phosphatase: serB (OI25_3426).
* O-Phospho-L-serine <=> 3-Phosphonooxypyruvate. O-Phospho-L-serine + 2-Oxoglutarate <=> 3-Phosphonooxypyruvate + L-Glutamate (R04173, EC 2.6.1.52). Catalysed by phosphoserine aminotransferase: serC (OI25_2412).
* L-Cystathionine <=> L-Homocysteine. L-Cystathionine + H2O <=> L-Homocysteine + Ammonia + Pyruvate (R01286, EC 4.4.1.13). Catalysed by cysteine-S-conjugate beta-lyase: metC (OI25_3423).
* L-Homocysteine <=> L-Methionine. 5-Methyltetrahydrofolate + L-Homocysteine <=> Tetrahydrofolate + L-Methionine (R00946, EC 2.1.1.13). Catalysed by 5-methyltetrahydrofolate--homocysteine methyltransferase: OI25_1225, metH (OI25_1226).
* 2-(2'-Methylthio)ethylmalic acid <=> 3-(2'-Methylthio)ethylmalic acid (R08620, EC 4.2.1.170). Catalysed by 3-isopropylmalate/(R)-2-methylmalate dehydratase large subunit: leuC, OI25_6700.
* 2-Oxo-5-methylthiopentanoic acid <=> Homomethionine. 2-Oxo-5-methylthiopentanoic acid + L-Amino acid <=> Homomethionine + 2-Oxo acid (R08622, EC 2.6.1.-). Catalysed by branched-chain amino acid aminotransferase: ilvE.
* L-Homocysteine <=> L-Methionine. 5-Methyltetrahydropteroyltri-L-glutamate + L-Homocysteine <=> Tetrahydropteroyltri-L-glutamate + L-Methionine (R04405, EC 2.1.1.14). Catalysed by 5-methyltetrahydropteroyltriglutamate--homocysteine methyltransferase: metE (OI25_4708), metE (OI25_4711).
* D-Glycerate <=> 2-Phospho-D-glycerate. D-Glycerate + ATP <=> 2-Phospho-D-glycerate + ADP (R08572, EC 2.7.1.165). Catalysed by glycerate 2-kinase: OI25_3458.
* 2-Phospho-D-glycerate <=> Phosphoenolpyruvate. 2-Phospho-D-glycerate <=> Phosphoenolpyruvate + H2O (R00658, EC 4.2.1.11). Catalysed by enolase 1/2/3: eno (OI25_2872).
* 2-Phospho-D-glycerate <=> 3-Phospho-D-glycerate (R01518, EC 5.4.2.11). Catalysed by 2,3-bisphosphoglycerate-dependent phosphoglycerate mutase: gpmA (OI25_1168); 2,3-bisphosphoglycerate-dependent phosphoglycerate mutase: OI25_2066.
* Ammonia <=> L-Glutamine. L-Glutamine + H2O <=> L-Glutamate + Ammonia (R00256, EC 3.5.1.2, 6.3.5.5). Catalysed by glutaminase: glsA (OI25_6895); carbamoyl-phosphate synthase large subunit: carB; carbamoyl-phosphate synthase small subunit: carA.
* L-Proline <=> (S)-1-Pyrroline-5-carboxylate. L-Proline + NAD+ <=> (S)-1-Pyrroline-5-carboxylate + NADH + H+ (R01248, EC 1.5.1.2). Catalysed by pyrroline-5-carboxylate reductase: proC (OI25_982).
* L-Proline <=> (S)-1-Pyrroline-5-carboxylate. L-Proline + NADP+ <=> (S)-1-Pyrroline-5-carboxylate + NADPH + H+ (R01251, EC 1.5.1.2). Catalysed by pyrroline-5-carboxylate reductase: proC.
* L-Proline <=> (S)-1-Pyrroline-5-carboxylate. L-Proline + Quinone <=> (S)-1-Pyrroline-5-carboxylate + Hydroquinone (R01253, EC 1.5.5.2). Catalysed by proline dehydrogenase: OI25_6087; RHH-type transcriptional regulator, proline utilization regulon repressor / proline dehydrogenase / delta 1-pyrroline-5-carboxylate dehydrogenase: OI25_1556.
* ATP + Glycerol <=> ADP + sn-Glycerol 3-phosphate (R00847, EC 2.7.1.30). Catalysed by glycerol kinase: glpK (OI25_2091), OI25_6221.
* Links 1-Acylglycerol and Glycerol. 1-Acylglycerol + H2O <=> Glycerol + Fatty acid (R01351, EC 3.1.1.23). Catalysed by acylglycerol lipase: OI25_2431.
* Links D-Glyceraldehyde and D-Glycerate. D-Glyceraldehyde + NAD+ + H2O <=> D-Glycerate + NADH + H+ (R01752, EC 1.2.1.3). Catalysed by aldehyde dehydrogenase (NAD+): OI25_126, OI25_215, OI25_4473, OI25_4566, OI25_4758, OI25_5053, OI25_657, OI25_7349.
* Links Triacylglycerol and 1,2-Diacyl-sn-glycerol. Triacylglycerol + H2O <=> 1,2-Diacyl-sn-glycerol + Fatty acid (R02250, EC 3.1.1.3). Catalysed by triacylglycerol lipase: lip (OI25_4106).
* Phosphatidate <=> CDP-diacylglycerol. CDP-diacylglycerol + H2O <=> CMP + Phosphatidate (R01797, EC 3.6.1.26). Catalysed by CDP-diacylglycerol pyrophosphatase: OI25_6811.
* CDP-diacylglycerol <=> Phosphatidylserine. CDP-diacylglycerol + L-Serine <=> CMP + Phosphatidylserine (R01800, EC 2.7.8.8). Catalysed by CDP-diacylglycerol---serine O-phosphatidyltransferase: pssA (OI25_445).
* Phosphatidylserine <=> Phosphatidylethanolamine. Phosphatidylserine <=> Phosphatidylethanolamine + CO2 (R02055, EC 4.1.1.65). Catalysed by phosphatidylserine decarboxylase: OI25_446.
* Phosphatidate <=> CDP-diacylglycerol. CTP + Phosphatidate <=> Diphosphate + CDP-diacylglycerol (R01799, EC 2.7.7.41). Catalysed by phosphatidate cytidylyltransferase: OI25_3149.
* Phosphatidate <=> 1-Acyl-sn-glycerol 3-phosphate. Phosphatidate + CoA <=> 1-Acyl-sn-glycerol 3-phosphate + Acyl-CoA (R02241, EC 2.3.1.51). Catalysed by 1-acyl-sn-glycerol-3-phosphate acyltransferase: OI25_1019, OI25_841.
* Phosphatidylcholine <=> 1,2-Diacyl-sn-glycerol. Phosphatidylcholine + H2O <=> 1,2-Diacyl-sn-glycerol + Choline phosphate (R01312, EC 3.1.4.3). Catalysed by phospholipase C: OI25_2117, OI25_2703, OI25_4064, OI25_5542, OI25_5818, OI25_7737.
* 1,2-Diacyl-sn-glycerol <=> Phosphatidate. ATP + 1,2-Diacyl-sn-glycerol <=> ADP + Phosphatidate (R02240, EC 2.7.1.107). Catalysed by diacylglycerol kinase (ATP): OI25_456.
